iMF721 4 April 2014 (combogenomics/SyntheticMicrobialLoop): Terpenoid backbone biosynthesis
Organism: an organism or community that the file does not name
12 reactions and 8 genes.
The model file names no subsystems; reactions are grouped by the subsystem or pathway that their identifiers have in BiGG, VMH, KEGG or MetaCyc, so a group may be only a fragment of its pathway.

1. 1-Deoxy-D-xylulose-5-phosphate isomeroreductase, EC 1.1.1.267
   NADP + 2-C-methyl-D-erythritol4-phosphate <=> NADPH + H+ + 1-deoxy-D-xylulose5-phosphate  (cytosol)
   Genes: PSHAa2030

2. CTP: 2-C-Methyl-D-erythritol 4-phosphate cytidylyltransferase, EC 2.7.7.60
   CTP + 2-C-methyl-D-erythritol4-phosphate <=> PPi + 4--cytidine5-diphospho-2-C-methyl-D-erythritol  (cytosol)
   Genes: PSHAa0684

3. ATP: 4-(Cytidine 5'-diphospho)-2-C-methyl-D-erythritol, EC 2.7.1.148
   ATP + 4--cytidine5-diphospho-2-C-methyl-D-erythritol <=> ADP + 2-phospho-4--cytidine5-diphospho-2-C-methyl-D-erythritol  (cytosol)
   Genes: PSHAa1055

4. 2-Phospho-4-(cytidine 5'-diphospho)-2-C-methyl-D-erythritol, EC 4.6.1.12
   2-phospho-4--cytidine5-diphospho-2-C-methyl-D-erythritol <=> CMP + 2-C-methyl-D-erythritol2-4-cyclodiphosphate  (cytosol)
   Genes: PSHAa0685

5. 1-hydroxy-2-methyl-2-(E)-butenyl 4-diphosphate reductase (ipdp), EC 1.17.1.2
   NADH + H+ + 1-Hydroxy-2-methyl-2-butenyl 4-diphosphate <=> H2O + NAD + Isopentenyldiphosphate  (cytosol)
   Genes: PSHAa0921

6. trans,trans-Farnesyl-diphosphate:isopentenyl-diphosphate, EC 2.5.1.29
   Isopentenyldiphosphate + Farnesyldiphosphate => PPi + Geranylgeranyl diphosphate  (cytosol)
   Genes: (PSHAa2657) or (PSHAa2365)

7. Geranyl-diphosphate:isopentenyl-diphosphate geranyltrans-transferase, EC 2.5.1.10
   Isopentenyldiphosphate + Geranyldiphosphate => PPi + Farnesyldiphosphate  (cytosol)
   Genes: (PSHAa2657 and PSHAa2365) or (PSHAa2365)

8. di-trans,poly-cis-Decaprenyl-diphosphate:isopentenyl-diphosphate, EC 2.5.1.31
   7 Isopentenyldiphosphate + trans,trans,cis-Geranylgeranyl diphosphate => 7 PPi + Bactoprenyl diphosphate  (cytosol)
   Genes: PSHAa2032

9. Dimethylallyl-diphosphate:isopentenyl-diphosphate, EC 2.5.1.10
   Isopentenyldiphosphate + DMAPP => PPi + Geranyldiphosphate  (cytosol)
   Genes: (PSHAa2657 and PSHAa2365) or (PSHAa2365)

10. 1-hydroxy-2-methyl-2-(E)-butenyl 4-diphosphate reductase (dmpp), EC 1.17.1.2
   NADH + H+ + 1-Hydroxy-2-methyl-2-butenyl 4-diphosphate <=> H2O + NAD + DMAPP  (cytosol)
   Genes: PSHAa0921

11. dimethyallyl diphosphate:NADP+ oxidoreductase, EC 1.17.1.2
   H2O + NADP + DMAPP <=> NADPH + H+ + 1-Hydroxy-2-methyl-2-butenyl 4-diphosphate  (cytosol)
   Genes: PSHAa0921

12. isopentenyl-diphosphate:NAD(P)+ oxidoreductase, EC 1.17.1.2
   NADPH + H+ + 1-Hydroxy-2-methyl-2-butenyl 4-diphosphate => H2O + NADP + Isopentenyldiphosphate  (cytosol)
   Genes: PSHAa0921